AGORA2 Helicobacter pylori GAM254Ai: genome-scale metabolic model of Helicobacter pylori GAM254Ai (version 2.01)
AGORA2 reconstructs the metabolism of human-associated microbes: drafts from KBase/ModelSEED refined with the DEMETER pipeline (Heinken et al. 2023, PMID 36658342).

The model has 1274 reactions, 1311 metabolites and 605 genes. Metabolites by compartment: cytoplasm 1109, extracellular 101, periplasm 101.
Reactions are grouped by the subsystem they have in other AGORA2 strains.

Subsystems (reactions, genes):
- Transport, periplasmatic: 203, 0
- Glycerophospholipid metabolism: 148, 32
- Exchange/demand reaction: 117, 103
- Fatty acid synthesis: 99, 6
- Nucleotide interconversion: 57, 28
- Cell wall biosynthesis: 36, 26
- Lipopolysaccharide biosynthesis: 31, 21
- Folate metabolism: 25, 20
- Arginine and proline metabolism: 24, 31
- Glycolysis/gluconeogenesis: 22, 21
- Xenobiotics metabolism: 22, 12
- Pentose phosphate pathway: 20, 17
- Ubiquinone and other terpenoid-quinone biosynthesis: 19, 8
- Peptide metabolism: 18, 2
- NAD metabolism: 16, 12
- Citric acid cycle: 15, 18
- Glycine, serine, alanine, and threonine metabolism: 15, 17
- Terpenoid backbone biosynthesis: 14, 10
- Valine, leucine, and isoleucine metabolism: 13, 7
- Lysine metabolism: 12, 16
- Vitamin B6 metabolism: 12, 13
- Tryptophan metabolism: 12, 18
- Vitamin B2 metabolism: 12, 11
- Flavonoid, isoflavonoid, and polyphenol metabolism: 12, 7
- Pyrimidine catabolism: 11, 6
- Purine catabolism: 11, 8
- CoA synthesis: 11, 10
- Miscellaneous: 11, 23
- Methionine and cysteine metabolism: 11, 11
- Vitamin B12 metabolism: 10, 1
- Phenylalanine metabolism: 10, 12
- Fructose and mannose metabolism: 10, 13
- Pyruvate metabolism: 9, 18
- Fatty acid oxidation: 9, 7
- Aminosugar metabolism: 9, 11
- Alanine and aspartate metabolism: 9, 9
- Pyrimidine synthesis: 9, 11
- Glutathione metabolism: 8, 5
- Biotin metabolism: 8, 7
- Heme synthesis: 8, 8
- Propanoate metabolism: 7, 10
- Glutamate metabolism: 7, 8
- Thiamine metabolism: 7, 10
- Respiration: 6, 6
- Tyrosine metabolism: 5, 7
- Beta-alanine metabolism: 5, 5
- Sulfur metabolism: 5, 6
- Pentose and glucuronate interconversions: 5, 6
- Urea cycle: 5, 8
- Purine synthesis: 4, 4
- Nucleotide sugar metabolism: 4, 3
- Phenylpropanoid biosynthesis: 4, 2
- Drug metabolism: 4, 2
- Cholesterol metabolism: 4, 3
- O-glycan degradation: 4, 1
- Vitamin A metabolism: 4, 6
- Zeatin biosynthesis: 3, 3
- Nucleotide salvage pathway: 3, 3
- N-glycan degradation: 3, 3
- Glyoxylate and dicarboxylate metabolism: 3, 2
- Histidine metabolism: 3, 4
- Inositol phosphate metabolism: 3, 4
- ROS detoxification: 3, 6
- Chlorocyclohexane and chlorobenzene degradation: 2, 1
- Aminobenzoate degradation: 2, 2
- Atrazine degradation: 2, 2
- Oxidative phosphorylation: 2, 2
- Galactose metabolism: 2, 6
- Squalene and cholesterol synthesis: 2, 3
- Methane metabolism: 2, 1
- tRNA Charging: 2, 3
- Selenoamino acid metabolism: 2, 2
- Taurine and hypotaurine metabolism: 2, 4
- Histone phosphorylation: 2, 4
- Limonene and pinene degradation: 2, 2
- Others: 2, 2
- Unassigned: 2, 1
- Ascorbate and aldarate metabolism: 1, 2
- Benzoate degradation: 1, 1
- Butanoate metabolism: 1, 1
- Carbon fixation pathways in prokaryotes: 1, 2
- Plant polysaccharide degradation: 1, 1
- Steroid metabolism: 1, 1
- Transport, extracellular: 1, 0
- C5-branched dibasic acid metabolism: 1, 2
- Geraniol degradation: 1, 2
- Tetrahydrobiopterin metabolism: 1, 1
- Sphingolipid metabolism: 1, 1
- Naphthalene degradation: 1, 1
- Cyanoamino acid metabolism: 1, 2
- Isoquinoline alkaloid biosynthesis: 1, 1
- CoA catabolism: 1, 2
- Bile acid synthesis: 1, 3
- Reactions with no subsystem: 1, 0